Pathway: 2-Oxocarboxylic acid metabolism - Microbacterium terricola
KEGG pathway mtec01210
Organism: Microbacterium terricola (Prokaryotes > Bacteria > Actinomycetota > Microbacterium)
The steps and any description are KEGG's general ones. This genome's genes are matched to them by orthology.
Only part of this genome's gene assignments is listed here.
Class: Pathway map

Valine/isoleucine biosynthesis, pyruvate => valine / 2-oxobutanoate => isoleucine (module M00019, complete in this genome)
1) Pyruvate => (S)-2-Acetolactate. (S)-2-Acetolactate + CO2 <=> 2 Pyruvate (R00226, EC 2.2.1.6). Catalysed by acetolactate synthase I/II/III large subunit: OAU46_06635, OAU46_15175; acetolactate synthase I/III small subunit: ilvN (OAU46_06640).
2) (S)-2-Acetolactate <=> 3-Hydroxy-3-methyl-2-oxobutanoic acid (R05071, EC 1.1.1.86). Catalysed by ketol-acid reductoisomerase: ilvC (OAU46_06645).
3) 3-Hydroxy-3-methyl-2-oxobutanoic acid => (R)-2,3-Dihydroxy-3-methylbutanoate. (R)-2,3-Dihydroxy-3-methylbutanoate + NADP+ <=> 3-Hydroxy-3-methyl-2-oxobutanoic acid + NADPH + H+ (R04440, EC 1.1.1.86). Catalysed by ketol-acid reductoisomerase: ilvC.
* Alternative to steps 2-3: (S)-2-Acetolactate => (R)-2,3-Dihydroxy-3-methylbutanoate. (R)-2,3-Dihydroxy-3-methylbutanoate + NADP+ <=> (S)-2-Acetolactate + NADPH + H+ (R04439, EC 1.1.1.86). Catalysed by ketol-acid reductoisomerase: ilvC.
4) (R)-2,3-Dihydroxy-3-methylbutanoate => 3-Methyl-2-oxobutanoic acid. (R)-2,3-Dihydroxy-3-methylbutanoate <=> 3-Methyl-2-oxobutanoic acid + H2O (R04441, EC 4.2.1.9). Catalysed by dihydroxy-acid dehydratase: ilvD (OAU46_06630).
5) 3-Methyl-2-oxobutanoic acid <=> L-Valine. L-Valine + 2-Oxoglutarate <=> 3-Methyl-2-oxobutanoic acid + L-Glutamate (R01214, EC 2.6.1.42). Catalysed by branched-chain amino acid aminotransferase: OAU46_06705.
6) New starting compound: 2-Oxobutanoate => (S)-2-Aceto-2-hydroxybutanoate. Pyruvate + 2-Oxobutanoate <=> (S)-2-Aceto-2-hydroxybutanoate + CO2 (R08648, EC 2.2.1.6). Catalysed by acetolactate synthase I/II/III large subunit: OAU46_06635, OAU46_15175; acetolactate synthase I/III small subunit: ilvN.
7) (S)-2-Aceto-2-hydroxybutanoate <=> (R)-3-Hydroxy-3-methyl-2-oxopentanoate (R05069, EC 1.1.1.86). Catalysed by ketol-acid reductoisomerase: ilvC.
8) (R)-3-Hydroxy-3-methyl-2-oxopentanoate => (R)-2,3-Dihydroxy-3-methylpentanoate. (R)-2,3-Dihydroxy-3-methylpentanoate + NADP+ <=> (R)-3-Hydroxy-3-methyl-2-oxopentanoate + NADPH + H+ (R05068, EC 1.1.1.86). Catalysed by ketol-acid reductoisomerase: ilvC.
9) (R)-2,3-Dihydroxy-3-methylpentanoate => (S)-3-Methyl-2-oxopentanoic acid. (R)-2,3-Dihydroxy-3-methylpentanoate <=> (S)-3-Methyl-2-oxopentanoic acid + H2O (R05070, EC 4.2.1.9). Catalysed by dihydroxy-acid dehydratase: ilvD.
10) (S)-3-Methyl-2-oxopentanoic acid <=> L-Isoleucine. L-Isoleucine + 2-Oxoglutarate <=> (S)-3-Methyl-2-oxopentanoic acid + L-Glutamate (R02199, EC 2.6.1.42). Catalysed by branched-chain amino acid aminotransferase: OAU46_06705.

Citrate cycle, first carbon oxidation, oxaloacetate => 2-oxoglutarate (module M00010, complete in this genome)
1) Oxaloacetate + Acetyl-CoA => Citrate. Citrate + CoA <=> Acetyl-CoA + H2O + Oxaloacetate (R00351, EC 2.3.3.1, 2.3.3.5). Catalysed by citrate synthase: OAU46_06130; 2-methylcitrate synthase: OAU46_00750.
2) Citrate => Isocitrate. Citrate <=> cis-Aconitate + H2O (R01325, EC 4.2.1.3). Catalysed by aconitate hydratase: acnA (OAU46_08045). Then: Isocitrate <=> cis-Aconitate + H2O (R01900, EC 4.2.1.3). Catalysed by aconitate hydratase: acnA. Alternatively: Citrate <=> Isocitrate (R01324, EC 4.2.1.3). Catalysed by aconitate hydratase: acnA.
3) Isocitrate => 2-Oxoglutarate. Isocitrate + NADP+ <=> Oxalosuccinate + NADPH + H+ (R01899, EC 1.1.1.42). Catalysed by isocitrate dehydrogenase: OAU46_11635. Then: Oxalosuccinate <=> 2-Oxoglutarate + CO2 (R00268, EC 1.1.1.42). Catalysed by isocitrate dehydrogenase: OAU46_11635. Alternatively: Isocitrate + NADP+ <=> 2-Oxoglutarate + CO2 + NADPH + H+ (R00267, EC 1.1.1.42). Catalysed by isocitrate dehydrogenase: OAU46_11635.

Ornithine biosynthesis, glutamate => ornithine (module M00028, complete in this genome)
1) L-Glutamate => N-Acetyl-L-glutamate. Acetyl-CoA + L-Glutamate <=> CoA + N-Acetyl-L-glutamate (R00259, EC 2.3.1.1). Catalysed by amino-acid N-acetyltransferase: OAU46_13475; glutamate N-acetyltransferase / amino-acid N-acetyltransferase: argJ (OAU46_09835).
2) N-Acetyl-L-glutamate => N-Acetyl-L-glutamate 5-phosphate. ATP + N-Acetyl-L-glutamate <=> ADP + N-Acetyl-L-glutamate 5-phosphate (R02649, EC 2.7.2.8). Catalysed by acetylglutamate kinase: argB (OAU46_09830).
3) N-Acetyl-L-glutamate 5-phosphate => N-Acetyl-L-glutamate 5-semialdehyde. N-Acetyl-L-glutamate 5-semialdehyde + Orthophosphate + NADP+ <=> N-Acetyl-L-glutamate 5-phosphate + NADPH + H+ (R03443, EC 1.2.1.38). Catalysed by N-acetyl-gamma-glutamyl-phosphate reductase: argC (OAU46_09840).
4) N-Acetyl-L-glutamate 5-semialdehyde => N-Acetylornithine. N-Acetylornithine + 2-Oxoglutarate <=> N-Acetyl-L-glutamate 5-semialdehyde + L-Glutamate (R02283, EC 2.6.1.11). Catalysed by acetylornithine/N-succinyldiaminopimelate aminotransferase: OAU46_09825.
5) N-Acetylornithine => L-Ornithine. N-Acetylornithine + L-Glutamate <=> L-Ornithine + N-Acetyl-L-glutamate (R02282, EC 2.3.1.35). Catalysed by glutamate N-acetyltransferase / amino-acid N-acetyltransferase: argJ.

Leucine biosynthesis, 2-oxoisovalerate => 2-oxoisocaproate (module M00432, complete in this genome)
1) 3-Methyl-2-oxobutanoic acid + Acetyl-CoA => alpha-Isopropylmalate. alpha-Isopropylmalate + CoA <=> Acetyl-CoA + 3-Methyl-2-oxobutanoic acid + H2O (R01213, EC 2.3.3.13). Catalysed by 2-isopropylmalate synthase: leuA (OAU46_07735).
2) alpha-Isopropylmalate => (2R,3S)-3-Isopropylmalate. alpha-Isopropylmalate <=> 2-Isopropylmaleate + H2O (R03968, EC 4.2.1.33). Catalysed by 3-isopropylmalate/(R)-2-methylmalate dehydratase large subunit: leuC (OAU46_06810); 3-isopropylmalate/(R)-2-methylmalate dehydratase small subunit: leuD (OAU46_06815). Then: (2R,3S)-3-Isopropylmalate <=> 2-Isopropylmaleate + H2O (R04001, EC 4.2.1.33). Catalysed by 3-isopropylmalate/(R)-2-methylmalate dehydratase large subunit: leuC; 3-isopropylmalate/(R)-2-methylmalate dehydratase small subunit: leuD.
3) (2R,3S)-3-Isopropylmalate => 4-Methyl-2-oxopentanoate. (2R,3S)-3-Isopropylmalate + NAD+ <=> (2S)-2-Isopropyl-3-oxosuccinate + NADH + H+ (R04426, EC 1.1.1.85). Catalysed by 3-isopropylmalate dehydrogenase: OAU46_06700. Then: 4-Methyl-2-oxopentanoate + CO2 <=> (2S)-2-Isopropyl-3-oxosuccinate (R01652). Non-enzymatic.

Isoleucine biosynthesis, pyruvate => 2-oxobutanoate (module M00535, partly present)
1) Pyruvate => (R)-2-Methylmalate. Reaction R07399.
2) (R)-2-Methylmalate => 2-Methylmaleate. (R)-2-Methylmalate <=> 2-Methylmaleate + H2O (R03896, EC 4.2.1.35). Catalysed by 3-isopropylmalate/(R)-2-methylmalate dehydratase large subunit: leuC; 3-isopropylmalate/(R)-2-methylmalate dehydratase small subunit: leuD.
3) 2-Methylmaleate => D-erythro-3-Methylmalate. 2-Methylmaleate + H2O <=> D-erythro-3-Methylmalate (R03898, EC 4.2.1.35). Catalysed by 3-isopropylmalate/(R)-2-methylmalate dehydratase large subunit: leuC; 3-isopropylmalate/(R)-2-methylmalate dehydratase small subunit: leuD.
4) D-erythro-3-Methylmalate => 2-Oxobutanoate. 2-Oxobutanoate + CO2 + NADH + H+ <=> D-erythro-3-Methylmalate + NAD+ (R00994, EC 1.1.1.85). Catalysed by 3-isopropylmalate dehydrogenase: OAU46_06700.

Further reactions
* L-Aspartate => 4-Phospho-L-aspartate. ATP + L-Aspartate <=> ADP + 4-Phospho-L-aspartate (R00480, EC 2.7.2.4). Catalysed by aspartate kinase: OAU46_04260.
* 4-Phospho-L-aspartate => L-Aspartate 4-semialdehyde. L-Aspartate 4-semialdehyde + Orthophosphate + NADP+ <=> 4-Phospho-L-aspartate + NADPH + H+ (R02291, EC 1.2.1.11). Catalysed by aspartate-semialdehyde dehydrogenase: OAU46_04265.
* 2-Oxoglutarate <=> L-Glutamate. L-Alanine + 2-Oxoglutarate <=> Pyruvate + L-Glutamate (R00258, EC 2.6.1.2). Catalysed by alanine-synthesizing transaminase: OAU46_10890.
* Links 2-Oxoglutarate + L-Phenylalanine and L-Glutamate + Phenylpyruvate. L-Phenylalanine + 2-Oxoglutarate <=> Phenylpyruvate + L-Glutamate (R00694, EC 2.6.1.1). Catalysed by aspartate aminotransferase: OAU46_03510.
* Links 2-Oxoglutarate + L-Tyrosine and L-Glutamate + 3-(4-Hydroxyphenyl)pyruvate. L-Tyrosine + 2-Oxoglutarate <=> 3-(4-Hydroxyphenyl)pyruvate + L-Glutamate (R00734, EC 2.6.1.1). Catalysed by aspartate aminotransferase: OAU46_03510.
* 2-Oxoglutarate => Succinyl-CoA. 2-Oxoglutarate + CoA + NAD+ <=> Succinyl-CoA + CO2 + NADH + H+ (R08549, EC 1.2.1.105). Catalysed by dihydrolipoyl dehydrogenase: lpdA (OAU46_07950), lpdA (OAU46_09455); multifunctional 2-oxoglutarate metabolism enzyme: OAU46_10815.
* 2-Oxoadipate => Glutaryl-CoA. 2-Oxoadipate + CoA + NAD+ <=> Glutaryl-CoA + CO2 + NADH + H+ (R01933, EC 1.2.1.-). Catalysed by dihydrolipoyl dehydrogenase: lpdA.
* Pyruvate => Acetyl-CoA. Pyruvate + CoA + NAD+ <=> Acetyl-CoA + CO2 + NADH + H+ (R00209, EC 1.2.1.104). Catalysed by pyruvate dehydrogenase E1 component: aceE (OAU46_07860); dihydrolipoyl dehydrogenase: lpdA; pyruvate dehydrogenase E2 component (dihydrolipoyllysine-residue acetyltransferase): sucB (OAU46_07945).
* 3-Methyl-2-oxobutanoic acid => 2-Methylpropanoyl-CoA. 3-Methyl-2-oxobutanoic acid + CoA + NAD+ <=> 2-Methylpropanoyl-CoA + CO2 + NADH + H+ (R01210, EC 1.2.1.25). Catalysed by 2-oxoisovalerate dehydrogenase E1 component subunit alpha: pdhA (OAU46_08800), OAU46_14890; 2-oxoisovalerate dehydrogenase E1 component subunit beta: OAU46_08795, OAU46_14895; dihydrolipoyl dehydrogenase: lpdA; 2-oxoisovalerate dehydrogenase E2 component (dihydrolipoyl transacylase): OAU46_08790, OAU46_14900.
* 2-Oxobutanoate <=> (S)-2-Aminobutanoate. (S)-2-Aminobutanoate + 2-Oxoglutarate <=> 2-Oxobutanoate + L-Glutamate (R10991, EC 2.6.1.42). Catalysed by branched-chain amino acid aminotransferase: OAU46_06705.
* (S)-3-Methyl-2-oxopentanoic acid => (S)-2-Methylbutanoyl-CoA. (S)-3-Methyl-2-oxopentanoic acid + CoA + NAD+ <=> (S)-2-Methylbutanoyl-CoA + CO2 + NADH + H+ (R03171, EC 1.2.1.25). Catalysed by 2-oxoisovalerate dehydrogenase E1 component subunit alpha: pdhA, OAU46_14890; 2-oxoisovalerate dehydrogenase E1 component subunit beta: OAU46_08795, OAU46_14895; dihydrolipoyl dehydrogenase: lpdA; 2-oxoisovalerate dehydrogenase E2 component (dihydrolipoyl transacylase): OAU46_08790, OAU46_14900.
* Oxaloacetate <=> L-Aspartate. L-Aspartate + 2-Oxoglutarate <=> Oxaloacetate + L-Glutamate (R00355, EC 2.6.1.1). Catalysed by aspartate aminotransferase: OAU46_03510.
* alpha-Isopropylmalate => (2R,3S)-3-Isopropylmalate. (2R,3S)-3-Isopropylmalate <=> alpha-Isopropylmalate (R10170, EC 4.2.1.33). Catalysed by 3-isopropylmalate/(R)-2-methylmalate dehydratase large subunit: leuC; 3-isopropylmalate/(R)-2-methylmalate dehydratase small subunit: leuD.
* (2R,3S)-3-Isopropylmalate => 4-Methyl-2-oxopentanoate. (2R,3S)-3-Isopropylmalate + NAD+ <=> 4-Methyl-2-oxopentanoate + CO2 + NADH + H+ (R10052, EC 1.1.1.85). Catalysed by 3-isopropylmalate dehydrogenase: OAU46_06700.
* 4-Methyl-2-oxopentanoate <=> L-Leucine. L-Leucine + 2-Oxoglutarate <=> 4-Methyl-2-oxopentanoate + L-Glutamate (R01090, EC 2.6.1.42). Catalysed by branched-chain amino acid aminotransferase: OAU46_06705.
* 4-Methyl-2-oxopentanoate => 3-Methylbutanoyl-CoA. 4-Methyl-2-oxopentanoate + CoA + NAD+ <=> 3-Methylbutanoyl-CoA + CO2 + NADH + H+ (R01651, EC 1.2.1.25). Catalysed by 2-oxoisovalerate dehydrogenase E1 component subunit alpha: pdhA, OAU46_14890; 2-oxoisovalerate dehydrogenase E1 component subunit beta: OAU46_08795, OAU46_14895; dihydrolipoyl dehydrogenase: lpdA; 2-oxoisovalerate dehydrogenase E2 component (dihydrolipoyl transacylase): OAU46_08790, OAU46_14900.
* 2-(2'-Methylthio)ethylmalic acid <=> 3-(2'-Methylthio)ethylmalic acid (R08620, EC 4.2.1.170). Catalysed by 3-isopropylmalate/(R)-2-methylmalate dehydratase large subunit: leuC.
* Links 2-Oxo-5-methylthiopentanoic acid and Homomethionine. 2-Oxo-5-methylthiopentanoic acid + L-Amino acid <=> Homomethionine + 2-Oxo acid (R08622, EC 2.6.1.-). Catalysed by branched-chain amino acid aminotransferase: OAU46_06705.
* 2-(3'-Methylthio)propylmalic acid <=> 3-(3'-Methylthio)propylmalic acid (R08624, EC 4.2.1.170). Catalysed by 3-isopropylmalate/(R)-2-methylmalate dehydratase large subunit: leuC.
* Links 2-Oxo-6-methylthiohexanoic acid and Dihomomethionine. 2-Oxo-6-methylthiohexanoic acid + L-Amino acid <=> Dihomomethionine + 2-Oxo acid (R08626, EC 2.6.1.-). Catalysed by branched-chain amino acid aminotransferase: OAU46_06705.
* 2-(4'-Methylthio)butylmalic acid <=> 3-(4'-Methylthio)butylmalic acid (R08628, EC 4.2.1.170). Catalysed by 3-isopropylmalate/(R)-2-methylmalate dehydratase large subunit: leuC.
* 2-(5'-Methylthio)pentylmalic acid <=> 3-(5'-Methylthio)pentylmalic acid (R08634, EC 4.2.1.170). Catalysed by 3-isopropylmalate/(R)-2-methylmalate dehydratase large subunit: leuC.
* 2-(6'-Methylthio)hexylmalic acid <=> 3-(6'-Methylthio)hexylmalic acid (R08641, EC 4.2.1.170). Catalysed by 3-isopropylmalate/(R)-2-methylmalate dehydratase large subunit: leuC.
* 2-(7'-Methylthio)heptylmalic acid <=> 3-(7'-Methylthio)heptylmalic acid (R08645, EC 4.2.1.170). Catalysed by 3-isopropylmalate/(R)-2-methylmalate dehydratase large subunit: leuC.

Modules complete in this genome
* Valine/isoleucine biosynthesis, pyruvate => valine / 2-oxobutanoate => isoleucine (M00019)
* Ornithine biosynthesis, glutamate => ornithine (M00028)
* Citrate cycle, first carbon oxidation, oxaloacetate => 2-oxoglutarate (M00010)
* Citrate cycle, second carbon oxidation, 2-oxoglutarate => oxaloacetate (M00011)
* Leucine biosynthesis, 2-oxoisovalerate => 2-oxoisocaproate (M00432)
* Pyruvate oxidation, pyruvate => acetyl-CoA (M00307)
